37734.92 (emmamglass/PATHGENN): Ascorbate and aldarate metabolism
Organism: Enterococcus casseliflavus
3 reactions and 22 genes.
The model file names no subsystems; reactions are grouped by the subsystem or pathway that their identifiers have in BiGG, VMH, KEGG or MetaCyc, so a group may be only a fragment of its pathway.
Identifiers like bcir:C2I06_15950 are KEGG genes, often of other species, which seem to stand in for this genome's matching genes.

- L-Ascorbate + Protein N-pros-phosphohistidine <=> L-Ascorbate 6-phosphate + Protein histidine in the cytosol. rxn07486 (EC 2.7.1.69), encoded by bcir:C2I06_15950 or ecas:ECBG_01692 or ecas:ECBG_01693 or ega:AL523_07805 or spsy:AZE41_09665 or ega:AL523_08635 or ess:ATZ33_00420 or spat:A0O21_08190 or ega:AL523_08640 or ega:AL523_05865 or crn:CAR_50p170 or vpn:A21D_03954 or ega:AL523_16945 or ecas:ECBG_00322 or ecas:ECBG_00261 or ega:AL523_07795 or ecas:ECBG_00262 or ega:AL523_08645 or ega:AL523_05860.
- H2O + L-Ascorbate 6-phosphate <=> 3-keto-L-gulonate-6-phosphate in the cytosol. L-ascorbate 6-phosphate lactonase (EC 3.1.1.-), encoded by ega:AL523_05850 or plut:EI981_01725.
- D-Mucic acid => 5-Dehydro-4-deoxy-D-glucarate + H2O in the cytosol. D-galactarate hydro-lyase (EC 4.2.1.42), encoded by gob:Gobs_2394.